Pathway: Amino sugar and nucleotide sugar metabolism - Methanosarcina siciliae HI350
KEGG pathway msz00520
Organism: Methanosarcina siciliae HI350 (Prokaryotes > Archaea > Methanobacteriota > Methanosarcina)
Projected from a reference pathway through KEGG orthologs, so not all of it need apply to this organism.
Class: Metabolism > Glycan biosynthesis and metabolism

UDP-GlcNAc biosynthesis, prokaryotes, Fru-6P => UDP-GlcNAc (module M00909, complete in this genome)
1. D-Fructose 6-phosphate => D-Glucosamine 6-phosphate. L-Glutamine + D-Fructose 6-phosphate <=> L-Glutamate + D-Glucosamine 6-phosphate (R00768, EC 2.6.1.16). Catalysed by glutamine---fructose-6-phosphate transaminase (isomerizing): MSSIH_1145.
2. D-Glucosamine 6-phosphate <=> alpha-D-Glucosamine 1-phosphate. alpha-D-Glucosamine 1-phosphate <=> D-Glucosamine 6-phosphate (R02060, EC 5.4.2.10). Catalysed by phosphoglucosamine mutase: MSSIH_1144.
3. alpha-D-Glucosamine 1-phosphate => N-Acetyl-alpha-D-glucosamine 1-phosphate. Acetyl-CoA + alpha-D-Glucosamine 1-phosphate <=> CoA + N-Acetyl-alpha-D-glucosamine 1-phosphate (R05332, EC 2.3.1.157). Catalysed by UDP-N-acetylglucosamine diphosphorylase / glucose-1-phosphate thymidylyltransferase / UDP-N-acetylgalactosamine diphosphorylase / glucosamine-1-phosphate N-acetyltransferase / galactosamine-1-phosphate N-acetyltransferase: MSSIH_1143.
4. N-Acetyl-alpha-D-glucosamine 1-phosphate => UDP-N-acetyl-alpha-D-glucosamine. UTP + N-Acetyl-alpha-D-glucosamine 1-phosphate <=> Diphosphate + UDP-N-acetyl-alpha-D-glucosamine (R00416, EC 2.7.7.23). Catalysed by UDP-N-acetylglucosamine diphosphorylase / glucose-1-phosphate thymidylyltransferase / UDP-N-acetylgalactosamine diphosphorylase / glucosamine-1-phosphate N-acetyltransferase / galactosamine-1-phosphate N-acetyltransferase: MSSIH_1143.

GDP-Man biosynthesis, Fru-6P => GDP-Man (module M01000, complete in this genome)
1. D-Fructose 6-phosphate <=> D-Mannose 6-phosphate. D-Mannose 6-phosphate <=> D-Fructose 6-phosphate (R00772, EC 5.3.1.8). Catalysed by mannose-1-phosphate guanylyltransferase / mannose-6-phosphate isomerase: MSSIH_3114.
2. D-Mannose 6-phosphate <=> D-Mannose 1-phosphate (R01818, EC 5.4.2.8). Catalysed by phosphomannomutase / phosphoglucomutase: MSSIH_0196.
3. D-Mannose 1-phosphate <=> GDP-mannose. GTP + D-Mannose 1-phosphate <=> Diphosphate + GDP-mannose (R00885, EC 2.7.7.13). Catalysed by mannose-1-phosphate guanylyltransferase: MSSIH_2579; mannose-1-phosphate guanylyltransferase / mannose-6-phosphate isomerase: MSSIH_3114.

UDP-GalNAc biosynthesis, Fru-6P => UDP-GalNAc (module M01002, partly present)
1. D-Fructose 6-phosphate => D-Glucosamine 6-phosphate. Reaction R00768 (MSSIH_1145), as in step 1 of module M00909.
2. D-Glucosamine 6-phosphate <=> D-Galactosamine 6-phosphate. Reaction R12220. No gene is listed for this step.
3. D-Galactosamine 6-phosphate <=> alpha-D-Galactosamine 1-phosphate. Reaction R12221. No gene is listed for this step.
4. alpha-D-Galactosamine 1-phosphate => N-Acetyl-alpha-D-galactosamine 1-phosphate. Acetyl-CoA + alpha-D-Galactosamine 1-phosphate <=> CoA + N-Acetyl-alpha-D-galactosamine 1-phosphate (R12242, EC 2.3.1.276). Catalysed by UDP-N-acetylglucosamine diphosphorylase / glucose-1-phosphate thymidylyltransferase / UDP-N-acetylgalactosamine diphosphorylase / glucosamine-1-phosphate N-acetyltransferase / galactosamine-1-phosphate N-acetyltransferase: MSSIH_1143.
5. N-Acetyl-alpha-D-galactosamine 1-phosphate <=> UDP-N-acetyl-D-galactosamine. UTP + N-Acetyl-alpha-D-galactosamine 1-phosphate <=> Diphosphate + UDP-N-acetyl-D-galactosamine (R10183, EC 2.7.7.83). Catalysed by UDP-N-acetylglucosamine diphosphorylase / glucose-1-phosphate thymidylyltransferase / UDP-N-acetylgalactosamine diphosphorylase / glucosamine-1-phosphate N-acetyltransferase / galactosamine-1-phosphate N-acetyltransferase: MSSIH_1143.

UDP-Glc biosynthesis, Glc => UDP-Glc (module M00549, partly present)
1. alpha-D-Glucose => alpha-D-Glucose 6-phosphate. Reaction R01786 or R02189. No gene is listed for this step.
2. alpha-D-Glucose 6-phosphate <=> D-Glucose 1-phosphate. D-Glucose 1-phosphate <=> alpha-D-Glucose 6-phosphate (R00959, EC 5.4.2.2). Catalysed by phosphomannomutase / phosphoglucomutase: MSSIH_0196.
3. D-Glucose 1-phosphate <=> UDP-glucose. UTP + D-Glucose 1-phosphate <=> Diphosphate + UDP-glucose (R00289, EC 2.7.7.9). Catalysed by UTP--glucose-1-phosphate uridylyltransferase: MSSIH_3670.

Further reactions
  UDP-glucose => UDP-glucuronate. UDP-glucose + H2O + 2 NAD+ <=> UDP-glucuronate + 2 NADH + 2 H+ (R00286, EC 1.1.1.22). Catalysed by UDPglucose 6-dehydrogenase: MSSIH_3669.
  alpha-D-Galactose 1-phosphate <=> UDP-alpha-D-galactose. UDP-glucose + alpha-D-Galactose 1-phosphate <=> D-Glucose 1-phosphate + UDP-alpha-D-galactose (R00955, EC 2.7.7.12). Catalysed by UDPglucose--hexose-1-phosphate uridylyltransferase: MSSIH_3030.
  UDP-glucose <=> UDP-alpha-D-galactose (R00291, EC 5.1.3.2). Catalysed by UDP-glucose 4-epimerase: MSSIH_2849, MSSIH_3671, MSSIH_3713.
  alpha-D-Glucose 6-phosphate <=> beta-D-Fructose 6-phosphate (R02740, EC 5.3.1.9). Catalysed by glucose-6-phosphate isomerase, archaeal: MSSIH_0703.
  alpha-D-Glucose 6-phosphate <=> D-Fructose 6-phosphate (R13199, EC 5.3.1.9). Catalysed by glucose-6-phosphate isomerase, archaeal: MSSIH_0703.
  D-Glucose 1-phosphate => dTDP-glucose. dTTP + D-Glucose 1-phosphate <=> Diphosphate + dTDP-glucose (R02328, EC 2.7.7.24). Catalysed by UDP-N-acetylglucosamine diphosphorylase / glucose-1-phosphate thymidylyltransferase / UDP-N-acetylgalactosamine diphosphorylase / glucosamine-1-phosphate N-acetyltransferase / galactosamine-1-phosphate N-acetyltransferase: MSSIH_1143.
  D-Fructose => D-Fructose 6-phosphate. ATP + D-Fructose <=> ADP + D-Fructose 6-phosphate (R00760, EC 2.7.1.4). Catalysed by fructokinase: MSSIH_1641.

Other genes on the map
  MSSIH_3684: UDP-glucose dehydrogenase [K02472; EC 1.1.1.336]
  MSSIH_3704: UDP-N-acetylglucosamine 2-epimerase [K13019; EC 5.1.3.23]
  MSSIH_3108: UDP-N-acetylglucosamine 2-epimerase [K13019; EC 5.1.3.23]
  MSSIH_2953: DegT/DnrJ/EryC1/StrS aminotransferase family enzyme [K13010; EC 2.6.1.102]

Modules complete in this genome
  UDP-GlcNAc biosynthesis, prokaryotes, Fru-6P => UDP-GlcNAc (M00909)
  GDP-Man biosynthesis, Fru-6P => GDP-Man (M01000)
